Histidine metabolism in an organism or community that the file does not name
Subsystem of 790 (emmaatlls/git_repository_emma), a genome-scale metabolic model of an organism or community that the file does not name. It holds 15 reactions and 18 genes.
The model file names no subsystems; reactions are grouped by the subsystem or pathway that their identifiers have in BiGG, VMH, KEGG or MetaCyc, so a group may be only a fragment of its pathway.

1. ATP phosphoribosyltransferase, EC 2.4.2.17
   ATP + 5-Phospho-alpha-D-ribose 1-diphosphate -> Diphosphate + 1-(5-Phosphoribosyl)-ATP  (cytosol)
   Genes: COMOFD_00187 and COMOFD_06220
   Rhea 18473, 18474; KEGG R01071; MetaNetX MNXR96132

2. Phosphoribosyl-ATP pyrophosphatase, EC 3.6.1.31
   H2O + 1-(5-Phosphoribosyl)-ATP -> H+ + Diphosphate + 1-(5-Phosphoribosyl)-AMP  (cytosol)
   Genes: COMOFD_06064
   Rhea 22828, 22829; KEGG R04035; MetaNetX MNXR103155

3. Phosphoribosyl-AMP cyclohydrolase, EC 3.5.4.19
   H2O + 1-(5-Phosphoribosyl)-AMP -> 1-(5-Phosphoribosyl)-5-[(5-phosphoribosylamino)methylideneamino]imidazole-4-carboxamide  (cytosol)
   Rhea 20049, 20050; KEGG R04037; MetaNetX MNXR103154

4. 1-(5-phosphoribosyl)-5-[(5-phosphoribosylamino)methylideneamino)imidazole-4-carboxamide isomerase, EC 5.3.1.16
   1-(5-Phosphoribosyl)-5-[(5-phosphoribosylamino)methylideneamino]imidazole-4-carboxamide <-> 5-[(5-phospho-1-deoxyribulos-1-ylamino)methylideneamino]-1-(5-phosphoribosyl)imidazole-4-carboxamide  (cytosol)
   Rhea 15469, 15470; KEGG R04640; MetaNetX MNXR103169

5. Imidazole-glycerol-3-phosphate synthase, EC 2.4.2.-, 4.1.3.-
   L-Glutamine + 5-[(5-phospho-1-deoxyribulos-1-ylamino)methylideneamino]-1-(5-phosphoribosyl)imidazole-4-carboxamide -> 5-Amino-1-(5-Phospho-D-ribosyl)imidazole-4-carboxamide + D-erythro-1-(Imidazol-4-yl)glycerol 3-phosphate + L-Glutamate + H+  (cytosol)
   Genes: COMOFD_06007 and COMOFD_06010
   Rhea 24793, 24794; KEGG R04558; MetaNetX MNXR100811

6. Imidazoleglycerol-phosphate dehydratase, EC 4.2.1.19
   D-erythro-1-(Imidazol-4-yl)glycerol 3-phosphate -> H2O + 3-(Imidazol-4-yl)-2-oxopropyl phosphate  (cytosol)
   Genes: COMOFD_06006
   Rhea 11040, 11041; KEGG R03457; MetaNetX MNXR100813

7. Histidinol-phosphate transaminase, EC 2.6.1.9
   L-Glutamate + 3-(Imidazol-4-yl)-2-oxopropyl phosphate -> 2-Oxoglutarate + L-Histidinol phosphate  (cytosol)
   Genes: COMOFD_00189 or COMOFD_03993
   Rhea 23744, 23745; KEGG R03243; MetaNetX MNXR95852

8. Histidinol-phosphatase, EC 3.1.3.15
   H2O + L-Histidinol phosphate -> L-Histidinol + Phosphate  (cytosol)
   Genes: COMOFD_05623
   Rhea 14465, 14466; KEGG R03013; MetaNetX MNXR100642

9. Histidinol dehydrogenase, cytosol, EC 1.1.1.23
   H2O + L-Histidinol + 2 NAD+ -> 3 H+ + L-Histidine + 2 NADH  (cytosol)
   Genes: COMOFD_00188
   Rhea 20641, 20642; KEGG R01158; MetaNetX MNXR100587

10. Histidase r, EC 4.3.1.3
   L-Histidine -> Ammonium + Urocanate  (cytosol)
   Genes: COMOFD_06048 or COMOFD_06049 or COMOFD_06127
   Rhea 21232, 21233; KEGG R01168; MetaNetX MNXR100639

11. Urocanase, EC 4.2.1.49
   H2O + Urocanate -> 4-Imidazolone-5-propanoate  (cytosol)
   Genes: COMOFD_06043
   Rhea 13101, 13102; KEGG R02914; MetaNetX MNXR105150

12. Imidazolonepropionase, EC 3.5.2.7
   4-Imidazolone-5-propanoate + H2O -> N-Formimidoyl-L-glutamate  (cytosol)
   Genes: COMOFD_03332 or COMOFD_06051
   Rhea 23660, 23661; KEGG R02288; MetaNetX MNXR100896

13. N formimino L glutamate inimohydrolase
   N-Formimidoyl-L-glutamate + H2O + H+ -> N-Formyl-L-glutamate + Ammonium  (cytosol)
   Genes: COMOFD_06039

14. N Formyl L glutamate amidohydrolase
   N-Formyl-L-glutamate + H2O -> Formate + L-Glutamate + H+  (cytosol)
   Genes: COMOFD_06052

15. Histidinol dehydrogenase, EC 1.1.1.23
   H2O + L-Histidinol + 2 NAD+ -> 3 H+ + L-Histidine + 2 NADH  (cytosol)
   Genes: COMOFD_00188
   Rhea 20641, 20642; KEGG R01158; MetaNetX MNXR100587